Glycolysis / Gluconeogenesis in Saccharomyces cerevisiae S288C
Subsystem of imm904_new (hongzhonglu/Unified_Yeast_GEMs_Database), a genome-scale metabolic model of Saccharomyces cerevisiae S288C. It holds 17 reactions and 31 genes.
The model file names no subsystems; reactions are grouped by the subsystem or pathway that their identifiers have in BiGG, VMH, KEGG or MetaCyc, so a group may be only a fragment of its pathway.

1. aldehyde dehydrogenase acetylaldehyde NAD mitochondrial (ALDD2xm), EC 1.2.1.3, 1.2.1.5
   Acetaldehyde + H2O + NAD+ => Acetate + 2 H + Nicotinamide adenine dinucleotide reduced  (mitochondria)
   Genes: ALD4 [YOR374W]

2. enolase (ENO), EC 4.2.1.11
   D Glycerate 2 phosphate <=> H2O + Phosphoenolpyruvate  (cytosol)
   Genes: ERR2 [YPL281C] or ENO1 [YGR254W] or ENO2 [YHR174W] or ERR1 [YOR393W] or ERR3 [YMR323W]

3. pyruvate kinase (PYK), EC 2.7.1.40
   ADP + H + Phosphoenolpyruvate => ATP + Pyruvate  (cytosol)
   Genes: CDC19 [YAL038W] or PYK2 [YOR347C]

4. Glucose 6 phosphate isomerase (G6PI3), EC 5.3.1.9
   beta D glucose 6 phosphate <=> D Fructose 6 phosphate  (cytosol)
   Genes: PGI1 [YBR196C]

5. phosphofructokinase (PFK), EC 2.7.1.11
   ATP + D Fructose 6 phosphate => ADP + D Fructose 1 6 bisphosphate + H  (cytosol)
   Genes: PFK1 [YGR240C] and PFK2 [YMR205C]

6. fructose bisphosphate aldolase (FBA), EC 4.1.2.13
   D Fructose 1 6 bisphosphate <=> Dihydroxyacetone phosphate + Glyceraldehyde 3 phosphate  (cytosol)
   Genes: FBA1 [YKL060C]

7. triose phosphate isomerase (TPI), EC 5.3.1.1
   Dihydroxyacetone phosphate <=> Glyceraldehyde 3 phosphate  (cytosol)
   Genes: TPI1 [YDR050C]

8. glyceraldehyde 3 phosphate dehydrogenase (GAPD), EC 1.2.1.12, 1.2.1.59
   Glyceraldehyde 3 phosphate + NAD+ + Phosphate <=> 3 Phospho D glyceroyl phosphate + H + Nicotinamide adenine dinucleotide reduced  (cytosol)
   Genes: TDH1 [YJL052W] or TDH2 [YJR009C] or TDH3 [YGR192C]

9. Diphosphoglyceromutase (DPGM), EC 5.4.2.4
   3 Phospho D glyceroyl phosphate <=> 2 3 Disphospho D glycerate + H  (cytosol)
   Genes: GPM1 [YKL152C]

10. phosphoglycerate kinase (PGK), EC 2.7.2.3
   3 Phospho D glycerate + ATP <=> 3 Phospho D glyceroyl phosphate + ADP  (cytosol)
   Genes: PGK1 [YCR012W]

11. fructose bisphosphatase (FBP), EC 3.1.3.11
   D Fructose 1 6 bisphosphate + H2O => D Fructose 6 phosphate + Phosphate  (cytosol)
   Genes: FBP1 [YLR377C]

12. glucose 6 phosphate isomerase (PGI), EC 5.3.1.9
   D Glucose 6 phosphate <=> D Fructose 6 phosphate  (cytosol)
   Genes: PGI1 [YBR196C]

13. glycogen phosphorylase (GLCP)
   glycogen + Phosphate => D Glucose 1 phosphate  (cytosol)
   Genes: GPH1 [YPR160W]

14. hexokinase D glucoseATP (HEX1), EC 2.7.1.1, 2.7.1.2
   ATP + D Glucose => ADP + D Glucose 6 phosphate + H  (cytosol)
   Genes: HXK1 [YFR053C] or HXK2 [YGL253W] or GLK1 [YCL040W]

15. malate dehydrogenase peroxisomal (MDHp), EC 1.1.1.299, 1.1.1.37
   L Malate + NAD+ <=> H + Nicotinamide adenine dinucleotide reduced + Oxaloacetate  (peroxisome)
   Genes: MDH3 [YDL078C]

16. pyruvate dehydrogenase (PDHm), EC 1.2.1, 1.2.1.51, 1.2.4.1
   CoA + NAD+ + Pyruvate => Acetyl CoA + CO2 + Nicotinamide adenine dinucleotide reduced  (mitochondria)
   Genes: (PDB1 [YBR221C] and PDA1 [YER178W]) and LAT1 [YNL071W] and LPD1 [YFL018C] and PDX1 [YGR193C]

17. phosphoglycerate mutase (PGM), EC 5.4.2.1, 5.4.2.11, 5.4.2.12
   D Glycerate 2 phosphate <=> 3 Phospho D glycerate  (cytosol)
   Genes: GPM1 [YKL152C] or GPM2 [YDL021W] or GPM3 [YOL056W]

Genes: ALD4, GPM1, ERR2, ENO1, ENO2, ERR1, ERR3, FBA1, FBP1, PGI1, TDH1, TDH2, TDH3, GPH1, HXK1, HXK2, GLK1, MDH3, PDB1, PDA1, LAT1, LPD1, PDX1, PFK1, PFK2, PGK1, GPM2, GPM3, CDC19, PYK2, TPI1